S27_minglc_871_04-11-2021 (andreas-wagner-uzh/community-assembly-2022): Vitamin B6 metabolism
Organism: an organism or community that the file does not name
5 reactions.
The model file names no subsystems; reactions are grouped by the subsystem or pathway that their identifiers have in BiGG, VMH, KEGG or MetaCyc, so a group may be only a fragment of its pathway.

1. NAD-dependent threonine 4-phosphate dehydrogenase
   NAD + 4-(Phosphonooxy)-threonine => NADH + H+ + 2-Amino-3-oxo-4-phosphonooxybutyrate  (cytosol)

2. rxn05116
   2-Amino-3-oxo-4-phosphonooxybutyrate => CO2 + 3-Amino-2-oxopropyl phosphate  (cytosol)

3. pyridoxine 5'-phosphate synthase
   dxyl5p + 3-Amino-2-oxopropyl phosphate => 2 H2O + Phosphate + pdx5p  (cytosol)

4. Pyridoxamine-5'-phosphate:oxygen oxidoreductase (deaminating)
   H2O + O2 + pyam5p => NH3 + Pyridoxal phosphate + H2O2  (cytosol)

5. Pyridoxine:oxygen oxidoreductase (deaminating)
   O2 + pydxn <=> H2O2 + pydx  (cytosol)